SRR9222208.asm1 (Gibbons-Lab/2021_microbiome_course_data): Transport, Outer Membrane Porin
Organism: an organism or community that the file does not name
77 reactions and 3 genes.
The model file names no subsystems; reactions are grouped by the subsystem or pathway that their identifiers have in BiGG, VMH, KEGG or MetaCyc, so a group may be only a fragment of its pathway.

reaction | equation | compartment | EC | gene rule | PMID
23cAMP transport via diffusion (extracellular to periplasm) | 2',3'-Cyclic AMP [extracellular space] <=> 2',3'-Cyclic AMP [periplasm] | several | - | - | -
23cCMP transport via diffusion (extracellular to periplasm) | 2',3'-Cyclic CMP [extracellular space] <=> 2',3'-Cyclic CMP [periplasm] | several | - | - | -
23cGMP transport via diffusion (extracellular to periplasm) | 2',3'-Cyclic GMP [extracellular space] <=> 2',3'-Cyclic GMP [periplasm] | several | - | - | -
23cUMP transport via diffusion (extracellular to periplasm) | 2',3'-Cyclic UMP [extracellular space] <=> 2',3'-Cyclic UMP [periplasm] | several | - | - | -
5-Dehydro-D-gluconate transport via diffusion (extracellular to periplasm) | 5-Dehydro-D-gluconate [extracellular space] <=> 5-Dehydro-D-gluconate [periplasm] | several | - | - | -
4-aminobutyrate transport via diffusion (extracellular to periplasm) | 4-Aminobutanoate [extracellular space] <=> 4-Aminobutanoate [periplasm] | several | - | - | -
N-Acetyl-D-glucosamine transport via diffusion (extracellular to periplasm) | N-Acetyl-D-glucosamine [extracellular space] <=> N-Acetyl-D-glucosamine [periplasm] | several | - | - | -
N-acetyl-D-mannosamine transport via diffusion (extracellular to periplasm) | N-Acetyl-D-mannosamine [extracellular space] <=> N-Acetyl-D-mannosamine [periplasm] | several | - | - | -
N-acetylmuramate transport via diffusion (extracellular to periplasm) | N-Acetylmuramate [extracellular space] => N-Acetylmuramate [periplasm] | several | - | - | -
Adenine transport via diffusion (extracellular to periplasm) | Adenine [extracellular space] <=> Adenine [periplasm] | several | - | - | -
L-alanine transport via diffusion (extracellular to periplasm) | L-Alanine [extracellular space] <=> L-Alanine [periplasm] | several | - | - | -
Allose transport via diffusion (extracellular to periplasm) | D-Allose [extracellular space] <=> D-Allose [periplasm] | several | - | - | -
GlcNAc-anhMurNAc transport via diffusion (extracellular to periplasm) | N-Acetyl-D-glucosamine(anhydrous)N-Acetylmuramic acid [extracellular space] <=> N-Acetyl-D-glucosamine(anhydrous)N-Acetylmuramic acid [periplasm] | several | - | - | -
Arbutin transport via diffusion (extracellular to periplasm) | Arbutin [extracellular space] => Arbutin [periplasm] | several | - | - | -
L-arabinose transport via diffusion (extracellular to periplasm) | L-Arabinose [extracellular space] <=> L-Arabinose [periplasm] | several | - | - | -
L-arginine transport via diffusion (extracellular to periplasm) | L-Arginine [extracellular space] <=> L-Arginine [periplasm] | several | - | - | -
L-asparagine transport via diffusion (extracellular to periplasm) | L-Asparagine [extracellular space] <=> L-Asparagine [periplasm] | several | - | - | -
Beta-alanine transport via diffusion (extracellular to periplasm) | Beta-Alanine [extracellular space] <=> Beta-Alanine [periplasm] | several | - | - | -
Calcium (Ca+2) transport via diffusion (extracellular to periplasm) | Calcium [extracellular space] <=> Calcium [periplasm] | several | 3.6.3.8 | - | -
Cadmium (Cd+2) transport via diffusion (extracellular to periplasm) | Cadmium [extracellular space] <=> Cadmium [periplasm] | several | - | - | -
Chitobiose transport via diffusion (extracellular to periplasm) | N,N'-diacetylchitobiose [extracellular space] <=> N,N'-diacetylchitobiose [periplasm] | several | - | - | -
Citrate transport via diffusion (extracellular to periplasm) | Citrate [extracellular space] <=> Citrate [periplasm] | several | - | - | -
CO2 transport via diffusion (extracellular to periplasm) | CO2 [extracellular space] <=> CO2 [periplasm] | several | - | none (spontaneous) | -
L-carnitine transport via diffusion (extracellular to periplasm) | L-Carnitine [extracellular space] <=> L-Carnitine [periplasm] | several | - | - | -
Copper (Cu+1) transport via diffusion (extracellular to periplasm) | Cu+ [extracellular space] <=> Cu+ [periplasm] | several | - | - | -
D-serine transport via diffusion (extracellular to periplasm) | D-Serine [extracellular space] <=> D-Serine [periplasm] | several | - | - | -
Ethanolamine transport via diffusion (extracellular) | Ethanolamine [extracellular space] <=> Ethanolamine [periplasm] | several | - | - | -
Iron (II) transport via diffusion (extracellular to periplasm) | Fe2+ [extracellular space] <=> Fe2+ [periplasm] | several | - | k141_206_45 | -
D-fructuronate transport via diffusion (extracellular) | D-Fructuronate [extracellular space] <=> D-Fructuronate [periplasm] | several | - | - | -
Glycero-3-phosphocholine transport via diffusion (extracellular to periplasm) | Sn-Glycero-3-phosphocholine [extracellular space] <=> Sn-Glycero-3-phosphocholine [periplasm] | several | - | - | -
Glycero-3-phosphoethanolamine transport via diffusion (extracellular to periplasm) | Sn-Glycero-3-phosphoethanolamine [extracellular space] <=> Sn-Glycero-3-phosphoethanolamine [periplasm] | several | - | - | -
Glycero-3-phospho-1-inositol transport via diffusion (extracellular to periplasm) | Sn-Glycero-3-phospho-1-inositol [extracellular space] <=> Sn-Glycero-3-phospho-1-inositol [periplasm] | several | - | - | -
Glycerophosphserine transport via diffusion (extracellular to periplasm) | Glycerophosphoserine [extracellular space] <=> Glycerophosphoserine [periplasm] | several | - | - | -
D-glucosamine transport via diffusion (extracellular to periplasm) | D-Glucosamine [extracellular space] <=> D-Glucosamine [periplasm] | several | - | - | -
D-gluconate transport via diffusion (extracellular to periplasm) | D-Gluconate [extracellular space] <=> D-Gluconate [periplasm] | several | - | - | -
L-glutamine transport via diffusion (extracellular to periplasm) | L-Glutamine [extracellular space] <=> L-Glutamine [periplasm] | several | - | - | -
Hydrogen peroxide transport via diffusion (external) | Hydrogen peroxide [extracellular space] <=> Hydrogen peroxide [periplasm] | several | - | none (spontaneous) | -
H2O transport via diffusion (extracellular to periplasm) | H2O [extracellular space] <=> H2O [periplasm] | several | - | none (spontaneous) | -
L-histidine transport via diffusion (extracellular to periplasm) | L-Histidine [extracellular space] <=> L-Histidine [periplasm] | several | - | - | -
Citrate transport via diffusion extracellular to periplasm | Isocitrate [extracellular space] <=> Isocitrate [periplasm] | several | - | - | -
L-idonate transport via diffusion (extracellular to periplasm) | L-Idonate [extracellular space] <=> L-Idonate [periplasm] | several | - | - | -
L-isoleucine transport via diffusion (extracellular to periplasm) | L-Isoleucine [extracellular space] <=> L-Isoleucine [periplasm] | several | - | - | -
Inositol transport via diffusion (extracellular to periplasm) | Myo-Inositol [extracellular space] <=> Myo-Inositol [periplasm] | several | - | - | -
Lactose transport via diffusion (extracellular to periplasm) | Lactose [extracellular space] <=> Lactose [periplasm] | several | - | - | -
L-lysine transport via diffusion (extracellular to periplasm) | L-Lysine [extracellular space] <=> L-Lysine [periplasm] | several | - | - | -
2-O-alpha-mannosyl-D-glycerate transport via diffusion (extracellular to periplasm) | 2(alpha-D-Mannosyl)-D-glycerate [extracellular space] <=> 2(alpha-D-Mannosyl)-D-glycerate [periplasm] | several | - | - | -
D-mannose transport via diffusion (extracellular to periplasm) | D-Mannose [extracellular space] <=> D-Mannose [periplasm] | several | - | - | -
Methanol transport via diffusion (extracellular to periplasm) | Methanol [extracellular space] <=> Methanol [periplasm] | several | - | none (spontaneous) | -
L-methionine transport via diffusion (extracellular to periplasm) | L-Methionine [extracellular space] <=> L-Methionine [periplasm] | several | - | - | -
Magnesium (Mg+2) transport via diffusion (extracellular to periplasm) | Magnesium [extracellular space] <=> Magnesium [periplasm] | several | - | k141_1392_4 | -
Mannitol transport via diffusion (extracellular to periplasm) | D-Mannitol [extracellular space] <=> D-Mannitol [periplasm] | several | - | - | -
Ammonia transport via diffusion (extracellular to periplasm) | Ammonium [extracellular space] <=> Ammonium [periplasm] | several | - | none (spontaneous) | -
Nitrate transport via diffusion (extracellular to periplasm) | Nitrate [extracellular space] <=> Nitrate [periplasm] | several | - | - | -
Oxygen transport via diffusion (extracellular to periplasm) | O2 [extracellular space] <=> O2 [periplasm] | several | - | none (spontaneous) | -
Phenethylacetaldehyde transport via diffusion (extracellular to periplasm) | Phenylacetaldehyde [extracellular space] <=> Phenylacetaldehyde [periplasm] | several | - | - | -
Phenethylamine transport via diffusion (extracellular to periplasm) | Phenethylamine [extracellular space] <=> Phenethylamine [periplasm] | several | - | - | -
L-phenylalanine transport via diffusion (extracellular to periplasm) | L-Phenylalanine [extracellular space] <=> L-Phenylalanine [periplasm] | several | - | - | -
L-Prolinylglycine transport via diffusion (extracellular to periplasm) | L-Prolinylglycine [extracellular space] <=> L-Prolinylglycine [periplasm] | several | - | - | -
L-proline transport via diffusion (extracellular to periplasm) | L-Proline [extracellular space] <=> L-Proline [periplasm] | several | - | - | -
Raffinose transport transport via diffusion extracellular to periplasm | Raffinose [extracellular space] <=> Raffinose [periplasm] | several | - | - | -
Ribose transport via diffusion (extracellular to periplasm) | D-Ribose [extracellular space] <=> D-Ribose [periplasm] | several | - | - | -
Sulfite transport via diffusion (extracellular to periplasm) | Sulfite [extracellular space] <=> Sulfite [periplasm] | several | - | - | -
Spermidine transport via diffusion (extracellular to periplasm) | Spermidine [extracellular space] <=> Spermidine [periplasm] | several | - | - | -
Sucrose transport transport via diffusion (extracellular to periplasm) | Sucrose [extracellular space] <=> Sucrose [periplasm] | several | - | - | -
Sucrose transport via permease | Sucrose [periplasm] => Sucrose [cytosol] | several | - | k141_31_1 | -
D Tagatose transport via diffusion extracellular to periplasm | D-Tagatose [extracellular space] <=> D-Tagatose [periplasm] | several | - | - | -
Tetrathionate transport via diffusion extracellular to periplasm | Tetrathionate [extracellular space] <=> Tetrathionate [periplasm] | several | - | - | -
Thymidine transport via diffusion (extracellular to periplasm) | Thymidine [extracellular space] <=> Thymidine [periplasm] | several | - | - | -
L-threonine transport via diffusion (extracellular to periplasm) | L-Threonine [extracellular space] <=> L-Threonine [periplasm] | several | - | - | -
Trehalose transport via diffusion (extracellular to periplasm) | Trehalose [extracellular space] <=> Trehalose [periplasm] | several | - | - | -
L-tryptophan transport via diffusion (extracellular to periplasm) | L-Tryptophan [extracellular space] <=> L-Tryptophan [periplasm] | several | - | - | -
L-tyrosine transport via diffusion (extracellular to periplasm) | L-Tyrosine [extracellular space] <=> L-Tyrosine [periplasm] | several | - | - | -
Uric acid transport | Urate [extracellular space] <=> Urate [periplasm] | several | - | - | -
Uracil transport via diffusion (extracellular to periplasm) | Uracil [extracellular space] <=> Uracil [periplasm] | several | - | - | -
L-valine transport via diffusion (extracellular to periplasm) | L-Valine [extracellular space] <=> L-Valine [periplasm] | several | - | - | -
Xanthine transport via diffusion (extracellular to periplasm) | Xanthine [extracellular space] <=> Xanthine [periplasm] | several | - | - | -
D-xylose transport via diffusion (extracellular to periplasm) | D-Xylose [extracellular space] <=> D-Xylose [periplasm] | several | - | - | -